# Lipoic acid metabolism - Pseudoalteromonas sp. PS1M3
KEGG pathway psps00785
Organism: Pseudoalteromonas sp. PS1M3 (Prokaryotes > Bacteria > other Gammaproteobacteria > Pseudoalteromonas)
Derived from the reference map by orthology, which does not show that the pathway is active here.
Only part of this genome's gene assignments is listed here.
Class: Metabolism > Metabolism of cofactors and vitamins

[Lipoic acid biosynthesis, plants and bacteria, octanoyl-ACP => dihydrolipoyl-E2/H (module M00881, complete in this genome)]
(1) Octanoyl-[acp] => [Lipoyl-carrier protein E2]-N6-octanoyl-L-lysine. Octanoyl-[acp] + Lipoyl-carrier protein E2 <=> [Lipoyl-carrier protein E2]-N6-octanoyl-L-lysine + Acyl-carrier protein (R12427, EC 2.3.1.181). Catalysed by lipoyl(octanoyl) transferase: lipB (PS1M3_21210).
(2) [Lipoyl-carrier protein E2]-N6-octanoyl-L-lysine => Enzyme N6-(dihydrolipoyl)lysine. [Lipoyl-carrier protein E2]-N6-octanoyl-L-lysine + [Fe-S] cluster scaffold protein carrying a [4Fe-4S]2+ cluster + 2 S-Adenosyl-L-methionine + 2 Reduced [2Fe-2S] ferredoxin + 8 H+ <=> Enzyme N6-(dihydrolipoyl)lysine + [Fe-S] cluster scaffold protein + 2 Hydrogen sulfide + 4 Fe2+ + 2 L-Methionine + 2 5'-Deoxyadenosine + 2 Oxidized [2Fe-2S] ferredoxin (R12423, EC 2.8.1.8). Catalysed by lipoyl synthase: lipA (PS1M3_21220).
(3) From the substrate of step 1: Octanoyl-[acp] => [Glycine cleavage system H]-N6-octanoyl-L-lysine. Octanoyl-[acp] + Glycine cleavage system H <=> [Glycine cleavage system H]-N6-octanoyl-L-lysine + Acyl-carrier protein (R12428, EC 2.3.1.181). Catalysed by lipoyl(octanoyl) transferase: lipB.
(4) [Glycine cleavage system H]-N6-octanoyl-L-lysine => Dihydrolipoylprotein. [Glycine cleavage system H]-N6-octanoyl-L-lysine + [Fe-S] cluster scaffold protein carrying a [4Fe-4S]2+ cluster + 2 S-Adenosyl-L-methionine + 2 Reduced [2Fe-2S] ferredoxin + 8 H+ <=> Dihydrolipoylprotein + [Fe-S] cluster scaffold protein + 2 Hydrogen sulfide + 4 Fe2+ + 2 L-Methionine + 2 5'-Deoxyadenosine + 2 Oxidized [2Fe-2S] ferredoxin (R12424, EC 2.8.1.8). Catalysed by lipoyl synthase: lipA.

[Glycine cleavage system (module M00621, partly present)]
(1) Glycine + Lipoylprotein <=> [Protein]-S8-aminomethyldihydrolipoyllysine + CO2 (R03425, EC 1.4.4.2). Catalysed by glycine cleavage system P protein (glycine dehydrogenase): gcvP (PS1M3_05740).
(2) [Protein]-S8-aminomethyldihydrolipoyllysine + Tetrahydrofolate <=> Dihydrolipoylprotein + 5,10-Methylenetetrahydrofolate + Ammonia (R04125, EC 2.1.2.10). Catalysed by glycine cleavage system T protein (aminomethyltransferase): gcvT (PS1M3_05720).
(3) Dihydrolipoylprotein <=> Lipoylprotein. Reaction R03815.
(4) From the substrate of step 2: Glycine + Tetrahydrofolate => Ammonia + 5,10-Methylenetetrahydrofolate. Glycine + Tetrahydrofolate + NAD+ <=> 5,10-Methylenetetrahydrofolate + Ammonia + CO2 + NADH + H+ (R01221, EC 1.4.1.27). Catalysed by glycine cleavage system P protein (glycine dehydrogenase): gcvP; glycine cleavage system T protein (aminomethyltransferase): gcvT; glycine cleavage system H protein: gcvH (PS1M3_05730).

[Further reactions]
- Links Enzyme N6-(dihydrolipoyl)lysine + 2-Methylpropanoyl-CoA and [Dihydrolipoyllysine-residue (2-methylpropanoyl)transferase] S-(2-methylpropanoyl)dihydrolipoyllysine. 2-Methylpropanoyl-CoA + Enzyme N6-(dihydrolipoyl)lysine <=> CoA + [Dihydrolipoyllysine-residue (2-methylpropanoyl)transferase] S-(2-methylpropanoyl)dihydrolipoyllysine (R02662, EC 2.3.1.168). Catalysed by 2-oxoisovalerate dehydrogenase E2 component (dihydrolipoyl transacylase): bkdB (PS1M3_16540).
- Links Enzyme N6-(dihydrolipoyl)lysine + (S)-2-Methylbutanoyl-CoA and [Dihydrolipoyllysine-residue (2-methylpropanoyl)transferase] S-(2-methylbutanoyl)dihydrolipoyllysine. (S)-2-Methylbutanoyl-CoA + Enzyme N6-(dihydrolipoyl)lysine <=> CoA + [Dihydrolipoyllysine-residue (2-methylpropanoyl)transferase] S-(2-methylbutanoyl)dihydrolipoyllysine (R03174, EC 2.3.1.168). Catalysed by 2-oxoisovalerate dehydrogenase E2 component (dihydrolipoyl transacylase): bkdB.
- Links Enzyme N6-(dihydrolipoyl)lysine + 3-Methylbutanoyl-CoA and [Dihydrolipoyllysine-residue (2-methylpropanoyl)transferase] S-(3-methylbutanoyl)dihydrolipoyllysine. 3-Methylbutanoyl-CoA + Enzyme N6-(dihydrolipoyl)lysine <=> CoA + [Dihydrolipoyllysine-residue (2-methylpropanoyl)transferase] S-(3-methylbutanoyl)dihydrolipoyllysine (R04097, EC 2.3.1.168). Catalysed by 2-oxoisovalerate dehydrogenase E2 component (dihydrolipoyl transacylase): bkdB.
- 2-Oxoglutarate + Thiamin diphosphate => 3-Carboxy-1-hydroxypropyl-ThPP. 2-Oxoglutarate + Thiamin diphosphate <=> 3-Carboxy-1-hydroxypropyl-ThPP + CO2 (R00621, EC 1.2.4.2). Catalysed by 2-oxoglutarate dehydrogenase E1 component: sucA (PS1M3_16710).
- 3-Carboxy-1-hydroxypropyl-ThPP + Enzyme N6-(lipoyl)lysine <=> [Dihydrolipoyllysine-residue succinyltransferase] S-succinyldihydrolipoyllysine + Thiamin diphosphate (R03316, EC 1.2.4.2). Catalysed by 2-oxoglutarate dehydrogenase E1 component: sucA.
- Links Thiamin diphosphate + 3-Methyl-2-oxobutanoic acid and 2-Methyl-1-hydroxypropyl-ThPP. 3-Methyl-2-oxobutanoic acid + Thiamin diphosphate <=> 2-Methyl-1-hydroxypropyl-ThPP + CO2 (R07599, EC 1.2.4.4). Catalysed by 2-oxoisovalerate dehydrogenase E1 component subunit alpha: bkdA1 (PS1M3_16560); 2-oxoisovalerate dehydrogenase E1 component subunit beta: bkdA2 (PS1M3_16550).
- Links 2-Methyl-1-hydroxypropyl-ThPP + Enzyme N6-(lipoyl)lysine and Thiamin diphosphate + [Dihydrolipoyllysine-residue (2-methylpropanoyl)transferase] S-(2-methylpropanoyl)dihydrolipoyllysine. 2-Methyl-1-hydroxypropyl-ThPP + Enzyme N6-(lipoyl)lysine <=> [Dihydrolipoyllysine-residue (2-methylpropanoyl)transferase] S-(2-methylpropanoyl)dihydrolipoyllysine + Thiamin diphosphate (R07600, EC 1.2.4.4). Catalysed by 2-oxoisovalerate dehydrogenase E1 component subunit alpha: bkdA1; 2-oxoisovalerate dehydrogenase E1 component subunit beta: bkdA2.
- Links Thiamin diphosphate + 4-Methyl-2-oxopentanoate and 3-Methyl-1-hydroxybutyl-ThPP. 4-Methyl-2-oxopentanoate + Thiamin diphosphate <=> 3-Methyl-1-hydroxybutyl-ThPP + CO2 (R07601, EC 1.2.4.4). Catalysed by 2-oxoisovalerate dehydrogenase E1 component subunit alpha: bkdA1; 2-oxoisovalerate dehydrogenase E1 component subunit beta: bkdA2.
- Links 3-Methyl-1-hydroxybutyl-ThPP + Enzyme N6-(lipoyl)lysine and Thiamin diphosphate + [Dihydrolipoyllysine-residue (2-methylpropanoyl)transferase] S-(3-methylbutanoyl)dihydrolipoyllysine. 3-Methyl-1-hydroxybutyl-ThPP + Enzyme N6-(lipoyl)lysine <=> [Dihydrolipoyllysine-residue (2-methylpropanoyl)transferase] S-(3-methylbutanoyl)dihydrolipoyllysine + Thiamin diphosphate (R07602, EC 1.2.4.4). Catalysed by 2-oxoisovalerate dehydrogenase E1 component subunit alpha: bkdA1; 2-oxoisovalerate dehydrogenase E1 component subunit beta: bkdA2.
- Links Thiamin diphosphate + (S)-3-Methyl-2-oxopentanoic acid and 2-Methyl-1-hydroxybutyl-ThPP. (S)-3-Methyl-2-oxopentanoic acid + Thiamin diphosphate <=> 2-Methyl-1-hydroxybutyl-ThPP + CO2 (R07603, EC 1.2.4.4). Catalysed by 2-oxoisovalerate dehydrogenase E1 component subunit alpha: bkdA1; 2-oxoisovalerate dehydrogenase E1 component subunit beta: bkdA2.
- Links 2-Methyl-1-hydroxybutyl-ThPP + Enzyme N6-(lipoyl)lysine and Thiamin diphosphate + [Dihydrolipoyllysine-residue (2-methylpropanoyl)transferase] S-(2-methylbutanoyl)dihydrolipoyllysine. 2-Methyl-1-hydroxybutyl-ThPP + Enzyme N6-(lipoyl)lysine <=> [Dihydrolipoyllysine-residue (2-methylpropanoyl)transferase] S-(2-methylbutanoyl)dihydrolipoyllysine + Thiamin diphosphate (R07604, EC 1.2.4.4). Catalysed by 2-oxoisovalerate dehydrogenase E1 component subunit alpha: bkdA1; 2-oxoisovalerate dehydrogenase E1 component subunit beta: bkdA2.
- [Dihydrolipoyllysine-residue succinyltransferase] S-glutaryldihydrolipoyllysine => Enzyme N6-(dihydrolipoyl)lysine + Glutaryl-CoA. Glutaryl-CoA + Enzyme N6-(dihydrolipoyl)lysine <=> CoA + [Dihydrolipoyllysine-residue succinyltransferase] S-glutaryldihydrolipoyllysine (R02571, EC 2.3.1.61). Catalysed by 2-oxoglutarate dehydrogenase E2 component (dihydrolipoamide succinyltransferase): sucB (PS1M3_16700).
- [Dihydrolipoyllysine-residue succinyltransferase] S-succinyldihydrolipoyllysine => Succinyl-CoA + Enzyme N6-(dihydrolipoyl)lysine. Succinyl-CoA + Enzyme N6-(dihydrolipoyl)lysine <=> CoA + [Dihydrolipoyllysine-residue succinyltransferase] S-succinyldihydrolipoyllysine (R02570, EC 2.3.1.61). Catalysed by 2-oxoglutarate dehydrogenase E2 component (dihydrolipoamide succinyltransferase): sucB.

[Modules complete in this genome]
- Lipoic acid biosynthesis, plants and bacteria, octanoyl-ACP => dihydrolipoyl-E2/H (M00881)
